Aminobenzoate degradation - Bacillus thuringiensis serovar chinensis CT-43
KEGG pathway btc00627
Organism: Bacillus thuringiensis serovar chinensis CT-43 (Prokaryotes > Bacteria > Bacilli > Bacillus)
The steps and any description are KEGG's general ones. This genome's genes are matched to them by orthology.
Class: Metabolism > Xenobiotics biodegradation and metabolism

Reactions:
  Parathion => Paraoxon. Parathion + [Reduced NADPH---hemoprotein reductase] + Oxygen <=> Paraoxon + [Oxidized NADPH---hemoprotein reductase] + Sulfur + H2O (R05259, EC 1.14.14.1). Catalysed by cytochrome P450 / NADPH-cytochrome P450 reductase: cypD (CT43_CH3164).
  Benzamide => Benzoate. Benzamide + H2O <=> Benzoate + Ammonia (R05590, EC 3.5.1.4). Catalysed by amidase: CT43_CH1870, CT43_CH2013, CT43_CH2526.
  3-Hydroxy-5-oxohexanoate => 3-Hydroxy-5-oxohexanoyl-CoA. 3-Hydroxy-5-oxohexanoate + Acetyl-CoA <=> 3-Hydroxy-5-oxohexanoyl-CoA + Acetate (R07832, EC 2.8.3.8). Catalysed by acetate CoA/acetoacetate CoA-transferase alpha subunit: atoD (CT43_CH2212); acetate CoA/acetoacetate CoA-transferase beta subunit: CT43_CH2213.
